Methane metabolism in Carnobacterium maltaromaticum
Subsystem of Carnobacterium_maltaromaticum_S47_bc42__testmultiplegenomes.RAST.fbamodel (TheMEMOLab/SalmonMicrobialGenomeAtlas_SMGA), a genome-scale metabolic model of Carnobacterium maltaromaticum. It holds 7 reactions and 8 genes.
The model file names no subsystems; reactions are grouped by the subsystem or pathway that their identifiers have in BiGG, VMH, KEGG or MetaCyc, so a group may be only a fragment of its pathway.

reaction | equation | compartment | EC | gene rule | PMID
rxn06299_c0: Hydrogen Coenzyme F420 oxidoreductase | Coenzyme F420 + H2 <=> Reduced coenzyme F420 | cytosol_0 | 1.12.98.1 | Carnobacterium_maltaromaticum_S47_bc42__testmultiplegenomes.RAST.CDS.434 or Carnobacterium_maltaromaticum_S47_bc42__testmultiplegenomes.RAST.CDS.436 or Carnobacterium_maltaromaticum_S47_bc42__testmultiplegenomes.RAST.CDS.435 | -
rxn00545_c0: ATP:D-fructose-6-phosphate 1-phosphotransferase | ATP + D-fructose-6-phosphate => ADP + H+ + D-fructose-1,6-bisphosphate | cytosol_0 | 2.7.1.11 | Carnobacterium_maltaromaticum_S47_bc42__testmultiplegenomes.RAST.CDS.1764 | -
rxn00549_c0: D-Fructose-1,6-bisphosphate 1-phosphohydrolase | H2O + D-fructose-1,6-bisphosphate => Phosphate + D-fructose-6-phosphate | cytosol_0 | 3.1.3.11 | Carnobacterium_maltaromaticum_S47_bc42__testmultiplegenomes.RAST.CDS.1061 | -
rxn00786_c0: D fructose 1 6 bisphosphate D glyceraldehyde 3 phosphate lyase glycerone phosphate forming | D-fructose-1,6-bisphosphate <=> Glycerone-phosphate + Glyceraldehyde3-phosphate | cytosol_0 | 4.1.2.13 | Carnobacterium_maltaromaticum_S47_bc42__testmultiplegenomes.RAST.CDS.205 | -
rxn04792_c0: S-(hydroxymethyl)glutathione dehydrogenase | NAD + S-(Hydroxymethyl)glutathione <=> NADH + H+ + S-Formylglutathione | cytosol_0 | 1.-.-.-, 1.1.1.284 | Carnobacterium_maltaromaticum_S47_bc42__testmultiplegenomes.RAST.CDS.438 | -
rxn00377_c0: S-Formylglutathione hydrolase | H2O + S-Formylglutathione <=> GSH + Formate + H+ | cytosol_0 | 3.1.2.12 | Carnobacterium_maltaromaticum_S47_bc42__testmultiplegenomes.RAST.CDS.439 | -
rxn04791_c0: S-(hydroxymethyl)glutathione synthase | GSH + Formaldehyde <=> S-(Hydroxymethyl)glutathione | cytosol_0 | 4.4.1.22 | unknown gene | -

Genes: Carnobacterium_maltaromaticum_S47_bc42__testmultiplegenomes.RAST.CDS.1764, Carnobacterium_maltaromaticum_S47_bc42__testmultiplegenomes.RAST.CDS.1061, Carnobacterium_maltaromaticum_S47_bc42__testmultiplegenomes.RAST.CDS.205, Carnobacterium_maltaromaticum_S47_bc42__testmultiplegenomes.RAST.CDS.434, Carnobacterium_maltaromaticum_S47_bc42__testmultiplegenomes.RAST.CDS.436, Carnobacterium_maltaromaticum_S47_bc42__testmultiplegenomes.RAST.CDS.435, Carnobacterium_maltaromaticum_S47_bc42__testmultiplegenomes.RAST.CDS.438, Carnobacterium_maltaromaticum_S47_bc42__testmultiplegenomes.RAST.CDS.439